Tyrosine metabolism - Salinarchaeum sp. IM2453
KEGG pathway saim00350
Organism: Salinarchaeum sp. IM2453 (Prokaryotes > Archaea > Methanobacteriota > Salinarchaeum)
Genes are placed on KEGG's reference pathway by orthology. The organism may not use every step.
Class: Metabolism > Amino acid metabolism

## Reactions
  L-Tyrosine <=> 3-(4-Hydroxyphenyl)pyruvate. L-Tyrosine + 2-Oxoglutarate <=> 3-(4-Hydroxyphenyl)pyruvate + L-Glutamate (R00734, EC 2.6.1.1, 2.6.1.9). Catalysed by aspartate aminotransferase: K0C01_01340, K0C01_06595; histidinol-phosphate aminotransferase: hisC (K0C01_00610), K0C01_07355.
  L-Tyrosine => Tyramine. L-Tyrosine <=> Tyramine + CO2 (R00736, EC 4.1.1.25). Catalysed by tyrosine decarboxylase / aspartate 1-decarboxylase: mfnA (K0C01_00870).
  4-Hydroxyphenylacetaldehyde => 4-Hydroxyphenylethanol. 4-Hydroxyphenylethanol + NAD+ <=> 4-Hydroxyphenylacetaldehyde + NADH + H+ (R04304, EC 1.1.1.90). Catalysed by aryl-alcohol dehydrogenase: K0C01_10660.
  Succinate semialdehyde => Succinate. Succinate semialdehyde + NAD+ + H2O <=> Succinate + NADH + H+ (R00713, EC 1.2.1.16). Catalysed by succinate-semialdehyde dehydrogenase / glutarate-semialdehyde dehydrogenase: K0C01_03510, K0C01_05825.
  Succinate semialdehyde => Succinate. Succinate semialdehyde + NADP+ + H2O <=> Succinate + NADPH + H+ (R00714, EC 1.2.1.16, 1.2.1.79). Catalysed by succinate-semialdehyde dehydrogenase / glutarate-semialdehyde dehydrogenase: K0C01_03510, K0C01_05825.
